Sulfur metabolism in Anaerostipes hadrus DSM 3319
Subsystem of AGORA2 Anaerostipes hadrus DSM 3319, a genome-scale metabolic model of Anaerostipes hadrus DSM 3319, version 2.01. It holds 4 reactions and 6 genes.

1. Sulfite reductase (ferredoxin) (FXXRDO), EC 1.8.7.1
   3 Oxidized ferredoxin + 3 Water + Hydrogen sulfide <-> 3 Reduced ferredoxin + 2 proton + Sulfite  (cytosol)
   Genes: g.32259.CDS.204
   MetaNetX MNXR84814

2. AMP,sulfite:(FAD) oxidoreductase (AMPSO3OX), EC 1.8.99.2
   AMP + Flavin adenine dinucleotide oxidized + 2 proton + Sulfite <-> 5-adenylyl sulfate(2-) + Flavin adenine dinucleotide reduced  (cytosol)
   Genes: g.32259.CDS.545 and g.32259.CDS.198
   MetaNetX MNXR85785

3. Sulfate adenyltransferase (SADT2), EC 2.7.7.4
   ATP + GTP + Water + sulfate -> 5-adenylyl sulfate(2-) + GDP + hydrogenphosphate + Diphosphate  (cytosol)
   Genes: 649757.3.peg.571 and 649757.3.peg.572
   MetaNetX MNXR69878

4. Thioredoxin reductase (EC 1.8.1.9) (TRDRr)
   proton + Nicotinamide adenine dinucleotide phosphate - reduced + Oxidized thioredoxin <-> Nicotinamide adenine dinucleotide phosphate + Reduced thioredoxin  (cytosol)
   Genes: g.32259.CDS.904
   MetaNetX MNXR84310

Genes: g.32259.CDS.545, g.32259.CDS.198, g.32259.CDS.204, 649757.3.peg.571, 649757.3.peg.572, g.32259.CDS.904